EMBL GEMs Bacteroides salyersiae WAL 10018 DSM 18765 JCM 12988: genome-scale metabolic model of Bacteroides salyersiae WAL 10018 DSM 18765 JCM 12988
Built automatically with CarveMe from the RefSeq genome (Machado et al. 2018, PMID 30192979).

The model has 1455 reactions, 1043 metabolites and 622 genes. Metabolites by compartment: cytosol 730, periplasm 169, extracellular space 144.
The model file names no subsystems; reactions are grouped by the subsystem or pathway that their identifiers have in BiGG, VMH, KEGG or MetaCyc, so a group may be only a fragment of its pathway.

Subsystems (reactions, genes):
- Exchange and demand reactions: 142, 0
- Transport, Inner Membrane: 119, 29
- Cell Envelope Biosynthesis: 114, 35
- Nucleotide Salvage Pathway: 91, 41
- Alternate Carbon Metabolism: 90, 87
- Glycerophospholipid metabolism: 87, 10
- Cofactor and Prosthetic Group Biosynthesis: 87, 73
- Transport: 70, 50
- Transport, Outer Membrane Porin: 66, 4
- Transport, extracellular: 37, 19
- Murein Recycling: 31, 16
- Membrane Lipid Metabolism: 28, 11
- Tyrosine, Tryptophan, and Phenylalanine Metabolism: 24, 24
- Purine and Pyrimidine Biosynthesis: 22, 24
- Inorganic Ion Transport and Metabolism: 21, 12
- Arginine and proline metabolism: 20, 14
- Glycolysis / Gluconeogenesis: 18, 26
- Transport, Outer Membrane: 16, 2
- Methionine Metabolism: 16, 10
- Valine, leucine, and isoleucine metabolism: 15, 11
- Folate Metabolism: 15, 12
- Histidine metabolism: 15, 13
- Lipopolysaccharide Biosynthesis / Recycling: 15, 12
- Pentose phosphate pathway: 13, 12
- Murein Biosynthesis: 12, 6
- Reactions with no subsystem: 12, 9
- Threonine and Lysine Metabolism: 12, 13
- Oxidative Phosphorylation: 10, 13
- Glycine and Serine Metabolism: 10, 11
- Cysteine Metabolism: 9, 20
- Nitrogen metabolism: 8, 7
- Alanine and Aspartate Metabolism: 8, 13
- Amino Acid Metabolism: 7, 5
- Glutamate metabolism: 7, 10
- Amino acids and related molecules: 7, 4
- Pyruvate metabolism: 6, 7
- Citric Acid Cycle: 6, 7
- Energy Metabolism: 6, 7
- NAD Metabolism: 6, 5
- Methylglyoxal Metabolism: 5, 7
- Fatty Acid Metabolism: 5, 0
- Vitamins and Cofactor Biosynthesis: 5, 3
- Nucleotide Metabolism: 4, 4
- Pyrimidine metabolism: 4, 4
- Central Metabolism: 4, 5
- Galactose metabolism: 4, 2
- Xylan Metabolism: 4, 2
- Anaplerotic Reactions: 4, 5
- Aromatic Acid Breakdown: 3, 1
- Tyrosine metabolism: 3, 1
- Lipids: 3, 3
- Fatty Acid Degradation: 3, 2
- Starch metabolism: 3, 2
- Starch and sucrose metabolism: 3, 5
- Butanoate metabolism: 3, 3
- 4 hydroxyphenylacetate catabolism: 3, 2
- Membrane bioenergetics: 3, 2
- Fatty acid activation: 3, 2
- Fructose and mannose metabolism: 3, 2
- Glycine, serine, alanine, and threonine metabolism: 3, 3
- Fatty acid synthesis: 3, 2
- Mannan Metabolism: 3, 1
- TCA cycle: 3, 5
- 1 2 Propanediol Catabolism: 2, 0
- Propanoate metabolism: 2, 3
- Nucleotides: 2, 3
- Coenzymes and prosthetic groups: 2, 1
- Purine metabolism: 2, 1
- Alanine, aspartate and glutamate metabolism: 2, 1
- Aromatic Compound degradation: 2, 0
- Glycerolipid metabolism: 2, 1
- Folate biosynthesis: 2, 2
- Riboflavin metabolism: 2, 3
- Glucan Metabolism: 2, 2
- Nitrite metabolism: 2, 2
- Terpenoid backbone biosynthesis: 2, 1
- Carbohydrates and related molecules: 2, 1
- Biomass and maintenance functions: 2, 4
- Sulfur metabolism: 2, 0
- Gluconeogenesis: 2, 1
- Respiration: 2, 1
- Pentose and glucuronate interconversions: 2, 0
- Ubiquinone and other terpenoid-quinone biosynthesis: 1, 1
- Aminosugars metabolism: 1, 0
- IMP Biosynthesis: 1, 1
- Tryptophan metabolism: 1, 0
- Phenylalanine, tyrosine and tryptophan biosynthesis: 1, 2
- Urea cycle/amino group metabolism: 1, 1
- Alternate Carbon and Nitrogen source, Amines and Polyamines Metabolism: 1, 1
- Lysine biosynthesis: 1, 1
- Pyrimidine catabolism: 1, 1
- Phosphate and sulfur: 1, 0
- Respiratory chain: 1, 2
- Glycine, serine and threonine metabolism: 1, 1
- One carbon pool by folate: 1, 2
- Putative Transporters: 1, 1
- Glyoxylate and dicarboxylate metabolism: 1, 0
- Glyoxylate Metabolism: 1, 1
- Glycogen Metabolism: 1, 1
- Calvin cycle/Pentose phosphate pathway: 1, 1
- Fatty acid elongation: 1, 2
- Laminarine Metabolism: 1, 2
- Inositol phosphate metabolism: 1, 0
- Other: 1, 0
- Nitrate Reduction Pathway: 1, 0
- Valine, leucine and isoleucine degradation: 1, 0
- Vitamin B6 metabolism: 1, 1
- Pyridoxine Metabolism: 1, 1
- Alternate Carbon source: 1, 0
- Secondary transporters: 1, 1
- Glycogen and sucrose metabolism: 1, 1
- Oxidoreduction of electron transfer metabolites: 1, 0
- FUM transport: 1, 1
- Lipopolysaccharide biosynthesis: 1, 1
- Cofactor and Prosthetic Group Metabolism: 1, 4
- Aminosugar metabolism: 1, 1
- Aromatic Compounds Degradation, Toluene Pathway: 1, 0

Biomass reaction Biomass reaction: 0.000215957 10-Formyltetrahydrofolate + 0.497466 L-Alanine + 0.000215957 S-Adenosyl-L-methionine + 0.286451 L-Arginine + 0.233442 L-Asparagine + 0.233442 L-Aspartate + 52.4155 ATP + 0.00504062 Calcium + 0.00504062 Chloride + 0.000557809 Coenzyme A + 9.68419e-05 Co2+ + 0.129292 CTP + 0.000686609 Cu2+ + 0.0886878 L-Cysteine + 0.0253397 DATP + 0.0261638 DCTP + 0.0261638 DGTP + 0.0253397 DTTP + 0.000215957 Flavin adenine dinucleotide oxidized + 0.00650293 Fe2+ + 0.00756142 Fe3+ + 0.254849 L-Glutamine + 0.254849 L-Glutamate + 0.59329 Glycine + 0.208303 GTP + 47.0666 H2O + 0.0917461 L-Histidine + 0.281354 L-Isoleucine + 0.189029 Potassium + 0.436303 L-Leucine + 0.332324 L-Lysine + 0.148832 L-Methionine + 0.00840103 Magnesium + 0.000215957 5,10-Methylenetetrahydrofolate + 0.000669178 Mn2+ + 9.68419e-05 Menaquinol 8 + 0.00177318 Nicotinamide adenine dinucleotide + 0.000432883 Nicotinamide adenine dinucleotide phosphate + 0.179414 L-Phenylalanine + 0.214074 L-Proline + 0.000215957 Pyridoxal 5'-phosphate + 0.000215957 Riboflavin + 0.208977 L-Serine + 0.004201 Sulfate + 0.000215957 5,6,7,8-Tetrahydrofolate + 0.000215957 Thiamine diphosphate + 0.245675 L-Threonine + 0.0550478 L-Tryptophan + 0.133541 L-Tyrosine + 0.0968419 Undecaprenyl-diphospho-N-acetylmuramoyl-(N-acetylglucosamine)-L-ala-D-glu-meso-2,6-diaminopimeloyl-D-ala-D-ala + 0.139553 UTP + 0.409798 L-Valine + 0.000330231 Zinc => 52.2462 ADP + 52.2462 H+ + 52.242 Phosphate + 0.749462 Diphosphate